AGORA2 Salmonella enterica subsp enterica serovar Paratyphi A str JX05 19: Inositol phosphate metabolism
Organism: Salmonella enterica subsp enterica serovar Paratyphi A str JX05 19
3 reactions and 1 gene.

- H2O + 1D-myo-inositol 1-phosphate(2-) -> myo-inositol + phosphate in the cytosol. Myo-Inositol 1-Phosphatase (EC 3.1.3.25), encoded by JXSPA_RS08350.
- H2O + 1D-myo-inositol 3-phosphate(2-) -> myo-inositol + phosphate in the cytosol. Myo-Inositol 3-Phosphatase (EC 3.1.3.25), encoded by JXSPA_RS08350.
- H2O + 1D-myo-inositol 4-phosphate(2-) -> myo-inositol + phosphate in the cytosol. Myo-Inositol 4-Phosphatase (EC 3.1.3.25), encoded by JXSPA_RS08350.